A KEGG organism pathway
Organism: Aeromonas hydrophila J-1 (Prokaryotes > Bacteria > other Gammaproteobacteria > Aeromonas)
Projected from a reference pathway through KEGG orthologs, so not all of it need apply to this organism.

[Genes]
V469_11035: hypothetical protein [K02345; EC 2.7.7.7]
V469_09845: DNA polymerase III subunit epsilon [K02342; EC 2.7.7.7]
V469_14575: DNA polymerase III subunit epsilon [K02342; EC 2.7.7.7]
dnaE (V469_16800): DNA polymerase III subunit alpha [K02337; EC 2.7.7.7]
V469_10830: DNA polymerase III subunit gamma/tau [K02343; EC 2.7.7.7]
V469_11405: ATPase AAA [K02341; EC 2.7.7.7]
V469_05210: DNA polymerase III subunit delta [K02340; EC 2.7.7.7]
V469_19450: hypothetical protein [K02344; EC 2.7.7.7]
V469_02960: DNA polymerase III subunit chi [K02339; EC 2.7.7.7]
V469_00010: DNA polymerase III subunit beta [K02338; EC 2.7.7.7]
V469_17730: DNA helicase [K02314; EC 5.6.2.3]
dnaG (V469_18880): DNA primase [K02316; EC 2.7.7.101]
V469_01665: single-stranded DNA-binding protein [K03111]
V469_14580: ribonuclease H [K03469; EC 3.1.26.4]
rnhB (V469_16805): ribonuclease HII [K03470; EC 3.1.26.4]
V469_22240: DNA polymerase I [K02335; EC 2.7.7.7]
ligA (V469_16615): NAD-dependent DNA ligase LigA [K01972; EC 6.5.1.2]

The pathway described above: DNA replication - Aeromonas hydrophila J-1
KEGG pathway ahj03030
Class: Genetic Information Processing > Replication and repair
